# Cardiolipin Biosynthesis CL(18:0/16:1(9Z)/18:1(11Z)/16:1(9Z)) (SMP0078183, PW079199)

Organism: Bos taurus
Category: Metabolite Pathway / Metabolic
Propagated by homology from SMP0027985

## Summary
Cardiolipin (CL) is an important component of the inner mitochondrial membrane where it constitutes about 20% of the total lipid composition. It is essential for the optimal function of numerous enzymes that are involved in mitochondrial energy metabolism. (Wikipedia) Cardiolipin biosynthesis occurs mainly in the mitochondria, but there also exists an alternative synthesis route for CDP-diacylglycerol that takes place in the endoplasmic reticulum. This second route may supplement this pathway. All membrane-localized enzymes are coloured dark green in the image. First, dihydroxyacetone phosphate (or glycerone phosphate) from glycolysis is used by the cytosolic enzyme glycerol-3-phosphate dehydrogenase [NAD(+)] to synthesize sn-glycerol 3-phosphate. Second, the mitochondrial outer membrane enzyme glycerol-3-phosphate acyltransferase esterifies an acyl-group to the sn-1 position of sn-glycerol 3-phosphate to form 1-acyl-sn-glycerol 3-phosphate (lysophosphatidic acid or LPA). Third, the enzyme 1-acyl-sn-glycerol-3-phosphate acyltransferase converts LPA into phosphatidic acid (PA or 1,2-diacyl-sn-glycerol 3-phosphate) by esterifying an acyl-group to the sn-2 position of the glycerol backbone. PA is then transferred to the inner mitochondrial membrane to continue cardiolipin synthesis. Fourth, magnesium-dependent phosphatidate cytidylyltransferase catalyzes the conversion of PA into CDP-diacylglycerol. Fifth, CDP-diacylglycerol--glycerol-3-phosphate 3-phosphatidyltransferase synthesizes phosphatidylglycerophosphate (PGP). Sixth, phosphatidylglycerophosphatase and protein-tyrosine phosphatase dephosphorylates PGP to form phosphatidylglycerol (PG). Last, cardiolipin synthase catalyzes the synthesis of cardiolipin by transferring a phosphatidyl group from a second CDP-diacylglycerol to PG. It requires a divalent metal cation cofactor.

## Proteins
Glycerol-3-phosphate dehydrogenase [NAD(+)], cytoplasmic (GPD1, Q5EA88); Phosphatidate cytidylyltransferase 2 (CDS2, A0JNC1); Dihydroxyacetone phosphate acyltransferase (GNPAT, A4IF87); CDP-diacylglycerol--glycerol-3-phosphate 3-phosphatidyltransferase, mitochondrial (PGS1, Q2KJ28); CRLS1 protein (CRLS1, A5PJS7); Protein tyrosine phosphatase, mitochondrial 1 (PTPMT1, Q2NKZ7); 1-acyl-sn-glycerol-3-phosphate acyltransferase delta (AGPAT4, Q5E9R2)

## Metabolites
CDP-DG(18:0/16:1(9Z)); CDP-DG(18:1(11Z)/16:1(9Z)); CL(18:0/16:1(9Z)/18:1(11Z)/16:1(9Z)); Coenzyme A; Cytidine monophosphate; Cytidine triphosphate; Dihydroxyacetone phosphate; Glycerol 3-phosphate; Hydrogen Ion; LPA(18:0/0:0); NAD; NADH; PA(18:0/16:1(9Z)); PG(18:0/16:1(9Z)); PGP(18:0/16:1(9Z)); Palmitoleyl-CoA; Phosphate; Pyrophosphate; Stearoyl-CoA; Water

## Steps
1. NADH + Dihydroxyacetone phosphate + Hydrogen Ion => NAD + Glycerol 3-phosphate; enzyme: Glycerol-3-phosphate dehydrogenase [NAD(+)], cytoplasmic (GPD1)
2. Stearoyl-CoA + Glycerol 3-phosphate => Coenzyme A + LPA(18:0/0:0); enzyme: Dihydroxyacetone phosphate acyltransferase (GNPAT)
3. LPA(18:0/0:0) + Palmitoleyl-CoA => Coenzyme A + PA(18:0/16:1(9Z)); enzyme: 1-acyl-sn-glycerol-3-phosphate acyltransferase delta (AGPAT4)
4. Transport: PA(18:0/16:1(9Z)) [Mitochondrial Outer Membrane] => PA(18:0/16:1(9Z)) [Mitochondrial Inner Membrane]
5. Cytidine triphosphate + PA(18:0/16:1(9Z)) => Pyrophosphate + CDP-DG(18:0/16:1(9Z)); enzyme: Phosphatidate cytidylyltransferase 2 (CDS2); EC 2.7.7.41
6. CDP-DG(18:0/16:1(9Z)) + Glycerol 3-phosphate => Cytidine monophosphate + PGP(18:0/16:1(9Z)); enzyme: CDP-diacylglycerol--glycerol-3-phosphate 3-phosphatidyltransferase, mitochondrial (PGS1); EC 2.7.8.5
7. Water + PGP(18:0/16:1(9Z)) => PG(18:0/16:1(9Z)) + Phosphate; enzyme: Protein tyrosine phosphatase, mitochondrial 1 (PTPMT1)
8. CDP-DG(18:1(11Z)/16:1(9Z)) + PG(18:0/16:1(9Z)) => Cytidine monophosphate + CL(18:0/16:1(9Z)/18:1(11Z)/16:1(9Z)); enzyme: CRLS1 protein (CRLS1)

## Linked pathways
Glycolysis via Dihydroxyacetone phosphate

## References
PMID 22409430, PMID 16305752, PMID 19393038